One subsystem of Path2Models BMID000000141239, a genome-scale metabolic model of Clostridium beijerinckii (strain ATCC 51743 / NCIMB 8052): 28 reactions and 66 genes.
The model assigns no subsystems; reactions are grouped by the KEGG pathway of their KEGG reaction, so a group may be only a fragment of its pathway. Arrows are two-way because the pipeline did not curate directions.

1. Butanoyl-CoA:oxygen 2-oxidoreductase, EC 1.3.3.6, 1.3.8.1, 1.3.8.7, 1.3.99.-, 1.3.99.2, 1.3.99.3
   H(+) + crotonoyl-CoA(4-) + FADH2 <=> H(+) + butanoyl-CoA + FAD  (intracellular)
   Genes: Cbei_0322 or Cbei_2035 or Cbei_2883 or Cbei_4542

2. Butanoyl-CoA:(acceptor) 2,3-oxidoreductase, EC 1.3.1.44, 1.3.8.1, 1.3.99.2
   H(+) + NADH(2-) + crotonoyl-CoA(4-) <=> butanoyl-CoA + NAD(+)  (intracellular)
   Genes: Cbei_0322 or Cbei_2035 or Cbei_2883 or Cbei_4542

3. butanoyl-CoA:phosphate butanoyltransferase, EC 2.3.1.19
   CoA + butanoyl phosphate(2-) <=> butanoyl-CoA + phosphate  (intracellular)
   Genes: Cbei_0203 or MetaCyc_GHL5_234_MONOMER

4. butanal:NAD+ oxidoreductase (CoA-acylating), EC 1.2.1.10, 1.2.1.57
   H(+) + NADH(2-) + butanoyl-CoA <=> butanal + CoA + NAD(+)  (intracellular)
   Genes: Cbei_0305

5. R03544, EC 1.1.1.-
   H(+) + NADH(2-) + butanal <=> butan-1-ol + NAD(+)  (intracellular)
   Genes: Cbei_1932 or Cbei_2421

6. R03545, EC 1.1.1.-
   H(+) + butanal + NADPH <=> butan-1-ol + NADP(+)  (intracellular)
   Genes: Cbei_1932 or Cbei_2421 or MetaCyc_GHL5_1798_MONOMER

7. (S)-3-Hydroxybutanoyl-CoA:NADP+ oxidoreductase, EC 1.1.1.157, 1.1.1.35
   H(+) + acetoacetyl-CoA(4-) + NADPH <=> (S)-3-hydroxybutanoyl-CoA(4-) + NADP(+)  (intracellular)
   Genes: Cbei_0325 or Cbei_3820

8. (S)-3-Hydroxybutanoyl-CoA hydro-lyase, EC 4.2.1.-, 4.2.1.116, 4.2.1.17, 4.2.1.55
   H2O + crotonoyl-CoA(4-) <=> (S)-3-hydroxybutanoyl-CoA(4-)  (intracellular)
   Genes: Cbei_0321 or Cbei_2034 or Cbei_4544 or MetaCyc_GHL5_354_MONOMER or MetaCyc_GHL5_2122_MONOMER or MetaCyc_GHL5_2318_MONOMER or MetaCyc_GHL5_2319_MONOMER or MetaCyc_GHL5_4646_MONOMER

9. (S)-3-Hydroxybutanoyl-CoA:NAD+ oxidoreductase, EC 1.1.1.157, 1.1.1.211, 1.1.1.35
   H(+) + NADH(2-) + acetoacetyl-CoA(4-) <=> (S)-3-hydroxybutanoyl-CoA(4-) + NAD(+)  (intracellular)
   Genes: Cbei_0325 or Cbei_3820

10. 4-Hydroxybutanoate:NAD+ oxidoreductase, EC 1.1.1.61
   H(+) + NADH(2-) + 4-oxobutanoate <=> 4-hydroxybutyrate + NAD(+)  (intracellular)

11. acetyl-CoA: 4-hydroxybutanoate CoA transferase, EC 2.8.3.-
   acetyl-CoA(4-) + 4-hydroxybutyrate <=> 4-hydroxybutyryl-CoA(4-) + acetate  (intracellular)
   Genes: MetaCyc_GHL5_2191_MONOMER

12. 4-hydroxybutanoyl-CoA hydro-lyase, EC 4.2.1.120
   H2O + vinylacetyl-CoA(4-) <=> 4-hydroxybutyryl-CoA(4-)  (intracellular)
   Genes: Cbei_2100 or MetaCyc_GHL5_2188_MONOMER

13. Butanoyl-CoA:acetate CoA-transferase, EC 2.8.3.8
   acetyl-CoA(4-) + butyrate <=> butanoyl-CoA + acetate  (intracellular)
   Genes: Cbei_2654 or Cbei_3833 or MetaCyc_GHL5_2191_MONOMER

14. Butanoate:CoA ligase (AMP-forming), EC 6.2.1.2, 6.2.1.30
   diphosphate(3-) + AMP + butanoyl-CoA <=> CoA + ATP + butyrate  (intracellular)
   Genes: Cbei_2654 or Cbei_3833

15. ATP:butanoate 1-phosphotransferase, EC 2.7.2.7
   ATP + butyrate <=> butanoyl phosphate(2-) + ADP  (intracellular)
   Genes: Cbei_0204 or Cbei_4006 or Cbei_4609 or MetaCyc_GHL5_235_MONOMER or MetaCyc_GHL5_4108_MONOMER or MetaCyc_GHL5_4711_MONOMER

16. butanal:NADP+ oxidoreductase (CoA-acylating), EC 1.2.1.10, 1.2.1.57
   H(+) + butanoyl-CoA + NADPH <=> butanal + CoA + NADP(+)  (intracellular)
   Genes: MetaCyc_GHL5_338_MONOMER

17. Succinate-semialdehyde:NADP+ oxidoreductase, EC 1.2.1.16, 1.2.1.79
   2 H(+) + succinate(2-) + NADPH <=> 4-oxobutanoate + H2O + NADP(+)  (intracellular)
   Genes: MetaCyc_GHL5_795_MONOMER

18. 4-aminobutanoate:2-oxoglutarate aminotransferase, EC 2.6.1.19
   4-oxobutanoate + L-glutamate <=> 4-aminobutanoate + 2-oxoglutarate  (intracellular)
   Genes: Cbei_4347 or MetaCyc_GHL5_4449_MONOMER

19. 4-aminobutyrate transaminase (pyruvate dependent), EC 2.6.1.-, 2.6.1.96
   4-oxobutanoate + L-alanine zwitterion <=> 4-aminobutanoate + pyruvate  (intracellular)
   Genes: Cbei_4347

20. pyruvate:pyruvate acetaldehydetransferase (decarboxylating), EC 2.2.1.6, 4.1.3.18
   H(+) + 2 pyruvate <=> CO(2) + 2-acetyllactate  (intracellular)
   Genes: Cbei_0212 or Cbei_0217 or Cbei_2646 or Cbei_2647 or Cbei_2730 or Cbei_2868 or MetaCyc_GHL5_243_MONOMER or MetaCyc_GHL5_248_MONOMER or MetaCyc_GHL5_2734_MONOMER or MetaCyc_GHL5_2735_MONOMER or MetaCyc_GHL5_2956_MONOMER

21. pyruvate:ferredoxin 2-oxidoreductase (CoA-acetylating), EC 1.2.7.-, 1.2.7.1
   H(+) + CO(2) + reduced ferredoxin + acetyl-CoA(4-) <=> CoA + oxidized ferredoxin + pyruvate  (intracellular)
   Genes: Cbei_1458 or Cbei_1853 or Cbei_4318 or Cbei_0315 or Cbei_0705 or Cbei_1009 or Cbei_1011 or Cbei_4061

22. Acetyl-CoA:formate C-acetyltransferase, EC 1.97.1.4, 2.3.1.54
   CoA + pyruvate <=> acetyl-CoA(4-) + formate  (intracellular)
   Genes: Cbei_0315 or Cbei_0705 or Cbei_1009 or Cbei_1011 or Cbei_4061 or MetaCyc_GHL5_348_MONOMER or MetaCyc_GHL5_771_MONOMER or MetaCyc_GHL5_1081_MONOMER or MetaCyc_GHL5_1083_MONOMER or MetaCyc_GHL5_4163_MONOMER

23. Acetyl-CoA:acetyl-CoA C-acetyltransferase, EC 2.3.1.16, 2.3.1.9
   CoA + acetoacetyl-CoA(4-) <=> 2 acetyl-CoA(4-)  (intracellular)
   Genes: Cbei_0411 or Cbei_3630

24. Succinate-semialdehyde:NAD+ oxidoreductase, EC 1.2.1.16, 1.2.1.24
   2 H(+) + NADH(2-) + succinate(2-) <=> 4-oxobutanoate + H2O + NAD(+)  (intracellular)
   Genes: MetaCyc_GHL5_5058_MONOMER

25. succinyl-CoA:acetoacetate CoA-transferase, EC 2.8.3.5
   acetoacetate + succinyl-CoA(5-) <=> acetoacetyl-CoA(4-) + succinate(2-)  (intracellular)
   Genes: Cbei_2653 or Cbei_3834

26. Succinate:ubiquinone oxidoreductase, EC 1.3.5.1
   succinate(2-) + Ubiquinone <=> Ubiquinol + fumarate(2-)  (intracellular)
   Genes: Cbei_2056 or Cbei_3779

27. (3R)-3-Hydroxybutanoyl-CoA hydro-lyase, EC 1.1.1.36, 4.2.1.55
   H2O + crotonoyl-CoA(4-) <=> (R)-3-hydroxybutanoyl-CoA(4-)  (intracellular)
   Genes: Cbei_0321 or Cbei_2034 or Cbei_4544 or MetaCyc_GHL5_354_MONOMER or MetaCyc_GHL5_2122_MONOMER

28. Vinylacetyl-CoA delta3-delta2-isomerase, EC 5.3.3.3
   crotonoyl-CoA(4-) <=> vinylacetyl-CoA(4-)  (intracellular)
   Genes: Cbei_2100 or MetaCyc_GHL5_2188_MONOMER

Genes: Cbei_0322, Cbei_2035, Cbei_2883, Cbei_4542, Cbei_0411, Cbei_3630, Cbei_2653, Cbei_3834, Cbei_4347, MetaCyc_GHL5_4449_MONOMER, Cbei_0212, Cbei_0217, Cbei_2646, Cbei_2647, Cbei_2730, Cbei_2868, MetaCyc_GHL5_243_MONOMER, MetaCyc_GHL5_248_MONOMER, MetaCyc_GHL5_2734_MONOMER, MetaCyc_GHL5_2735_MONOMER, MetaCyc_GHL5_2956_MONOMER, Cbei_0325, Cbei_3820, Cbei_0315, Cbei_0705, Cbei_1009, Cbei_1011, Cbei_4061, MetaCyc_GHL5_348_MONOMER, MetaCyc_GHL5_771_MONOMER, MetaCyc_GHL5_1081_MONOMER, MetaCyc_GHL5_1083_MONOMER, MetaCyc_GHL5_4163_MONOMER, Cbei_0321, Cbei_2034, Cbei_4544, MetaCyc_GHL5_354_MONOMER, MetaCyc_GHL5_2122_MONOMER, Cbei_2100, MetaCyc_GHL5_2188_MONOMER, Cbei_0203, MetaCyc_GHL5_234_MONOMER, Cbei_0305, Cbei_1932, Cbei_2421, MetaCyc_GHL5_1798_MONOMER, Cbei_2654, Cbei_3833, MetaCyc_GHL5_2191_MONOMER, Cbei_0204, Cbei_4006, Cbei_4609, MetaCyc_GHL5_235_MONOMER, MetaCyc_GHL5_4108_MONOMER, MetaCyc_GHL5_4711_MONOMER, MetaCyc_GHL5_2318_MONOMER, MetaCyc_GHL5_2319_MONOMER, MetaCyc_GHL5_4646_MONOMER, Cbei_1458, Cbei_1853, Cbei_4318, Cbei_2056, Cbei_3779, MetaCyc_GHL5_795_MONOMER, MetaCyc_GHL5_5058_MONOMER, MetaCyc_GHL5_338_MONOMER

Subsystem: Butanoate metabolism